SRR9274669.asm1 (Gibbons-Lab/2021_microbiome_course_data): One carbon pool by folate
Organism: an organism or community that the file does not name
3 reactions and 4 genes.
The model file names no subsystems; reactions are grouped by the subsystem or pathway that their identifiers have in BiGG, VMH, KEGG or MetaCyc, so a group may be only a fragment of its pathway.

1. Dihydrofolate reductase (NAD+) (DHFR2i), EC 1.5.1.3
   7,8-Dihydrofolate + H+ + NADH -> NAD+ + 5,6,7,8-Tetrahydrofolate  (cytosol)
   Genes: k141_278_27
   KEGG R00936; MetaNetX MNXR97402

2. Glycine cleavage complex (GCCb), EC 2.1.2.10
   S Aminomethyldihydrolipoylprotein CH6NS2X + 5,6,7,8-Tetrahydrofolate -> Dihydrolipolprotein H2S2X + 5,10-Methylenetetrahydrofolate + Ammonium  (cytosol)
   Genes: k141_15_3 or (k141_15_3 and k141_230_21)
   KEGG R04125; MetaNetX MNXR100068

3. FGFT_1
   N1-(5-Phospho-D-ribosyl)glycinamide + H2O + 5,10-Methenyltetrahydrofolate -> N2-Formyl-N1-(5-phospho-D-ribosyl)glycinamide + 2 H+ + 5,6,7,8-Tetrahydrofolate  (cytosol)
   Genes: k141_193_27